One subsystem of gimme_output (diCenzo-GC/Tn-Core), a genome-scale metabolic model of an organism or community that the file does not name: 4 reactions and 7 genes.
The model file names no subsystems; reactions are grouped by the subsystem or pathway that their identifiers have in BiGG, VMH, KEGG or MetaCyc, so a group may be only a fragment of its pathway.

reaction | equation | compartment | EC | gene rule | PMID
ammonium-hydroxide:NADP+ oxidoreductase | 5 H+ + 3 NADH + Nitrite => 2 H2O + 3 NAD + NH3 | cytosol | 1.6.6.-, 1.7.1.15, 1.7.1.4 | smb20986 and smb20985 and smb20984 | - Closed in the default model.
Carbonic acid hydro-lyase | H+ + H2CO3 <=> CO2 + H2O | cytosol | 4.2.1.1 | smc04083 or sma0045 | -
ammonium-hydroxide:NAD(P)+ oxidoreductase | 5 H+ + 3 NADPH + Nitrite => 2 H2O + 3 NADP + NH3 | cytosol | 1.7.1.4 | smb20985 or smb20984 | - Closed in the default model.
Nitrous-oxide:(acceptor) oxidoreductase (NO-forming) | 2 H+ + NADH + 2 NO => H2O + NAD + Nitrous oxide | cytosol | 1.7.1.14 | sma1276 or sma1273 | - Closed in the default model.

Genes: smb20986, smb20985, smb20984, smc04083, sma0045, sma1276, sma1273

Subsystem: Nitrogen metabolism